One subsystem of EMBL GEMs Pseudomonas massiliensis CB1, a genome-scale metabolic model of Pseudomonas massiliensis CB1: 10 reactions and 1 gene.
The model file names no subsystems; reactions are grouped by the subsystem or pathway that their identifiers have in BiGG, VMH, KEGG or MetaCyc, so a group may be only a fragment of its pathway.

1. 3 Hydroxyacyl ACPCoA Transacylase
   (R)-3-Hydroxydecanoyl-[acyl-carrier protein] + CoA <=> Acyl carrier protein + (R)-Hydroxydecanoyl-CoA  (cytosol)

2. 3 Hydroxyacyl ACPCoA Transacylase
   (R)-3-Hydroxydodecanoyl-[acyl-carrier protein] + CoA <=> Acyl carrier protein + (R)-3-Hydroxydodecanoyl-CoA  (cytosol)

3. 3 Hydroxyacyl ACPCoA Transacylase
   (R)-3-Hydroxytetradecanoyl-[acyl-carrier protein] + CoA <=> Acyl carrier protein + (R)-3-hydroxytetradecanoyl-coa  (cytosol)

4. 3 Hydroxyacyl ACPCoA Transacylase
   (R)-3-Hydroxyhexanoyl-[acyl-carrier protein] + CoA <=> Acyl carrier protein + (R)-Hydroxyhexanoyl-CoA  (cytosol)

5. 3 Hydroxyacyl ACPCoA Transacylase
   (R)-3-Hydroxyoctanoyl-[acyl-carrier protein] + CoA <=> Acyl carrier protein + (R)-Hydroxyoctanoyl-CoA  (cytosol)

6. 3R  3 Hydroxyacyl CoANADP oxidoreductase, EC 1.1.1.36
   3-Oxooctanoyl-CoA + H+ + NADPH <=> NADP+ + (R)-Hydroxyoctanoyl-CoA  (cytosol)
   Genes: WP_040260966.1

7. 3R  3 Hydroxyacyl CoANADP oxidoreductase, EC 1.1.1.36
   3-Oxohexanoyl-CoA + H+ + NADPH <=> NADP+ + (R)-Hydroxyhexanoyl-CoA  (cytosol)
   Genes: WP_040260966.1

8. 3R  3 Hydroxyacyl CoANADP oxidoreductase, EC 1.1.1.36
   3-Oxotetradecanoyl-CoA + H+ + NADPH <=> NADP+ + (R)-3-hydroxytetradecanoyl-coa  (cytosol)
   Genes: WP_040260966.1

9. R  Hydroxyacyl CoANADP oxidoreductase
   3-Oxododecanoyl-CoA + H+ + NADPH <=> NADP+ + (R)-3-Hydroxydodecanoyl-CoA  (cytosol)
   Genes: WP_040260966.1

10. 3R  3 Hydroxyacyl CoANADP oxidoreductase, EC 1.1.1.36
   3-Oxodecanoyl-CoA + H+ + NADPH <=> NADP+ + (R)-Hydroxydecanoyl-CoA  (cytosol)
   Genes: WP_040260966.1

Subsystem: PHAs Metabolism